Porphyrin metabolism - Francisella tularensis subsp. holarctica F92
KEGG pathway fts00860
Organism: Francisella tularensis subsp. holarctica F92 (Prokaryotes > Bacteria > other Gammaproteobacteria > Francisella)
The steps and any description are KEGG's general ones. This genome's genes are matched to them by orthology.
Only part of this genome's gene assignments is listed here.
Class: Metabolism > Metabolism of cofactors and vitamins

[Heme biosynthesis, plants and bacteria, glutamate => heme (module M00121, partly present)]
Step 1: L-Glutamate => L-Glutamyl-tRNA(Glu). tRNA(Glu) + L-Glutamate + ATP <=> L-Glutamyl-tRNA(Glu) + Diphosphate + AMP (R05578, EC 6.1.1.17). Catalysed by glutamyl-tRNA synthetase: gltX (F92_01210).
Step 2: L-Glutamyl-tRNA(Glu) => (S)-4-Amino-5-oxopentanoate. L-Glutamyl-tRNA(Glu) + NADPH + H+ <=> (S)-4-Amino-5-oxopentanoate + tRNA(Glu) + NADP+ (R04109, EC 1.2.1.70). Catalysed by glutamyl-tRNA reductase: F92_09550.
Step 3: (S)-4-Amino-5-oxopentanoate => 5-Aminolevulinate. 5-Aminolevulinate <=> (S)-4-Amino-5-oxopentanoate (R02272, EC 5.4.3.8). Catalysed by glutamate-1-semialdehyde 2,1-aminomutase: F92_07115.
Step 4: 5-Aminolevulinate => Porphobilinogen. 2 5-Aminolevulinate <=> Porphobilinogen + 2 H2O (R00036, EC 4.2.1.24). Catalysed by porphobilinogen synthase: F92_08865.
Step 5: Porphobilinogen => Hydroxymethylbilane. 4 Porphobilinogen + H2O <=> Hydroxymethylbilane + 4 Ammonia (R00084, EC 2.5.1.61). Catalysed by hydroxymethylbilane synthase: hemC (F92_00780).
Step 6: Hydroxymethylbilane => Uroporphyrinogen III. Hydroxymethylbilane <=> Uroporphyrinogen III + H2O (R03165, EC 4.2.1.75). Catalysed by uroporphyrinogen-III synthase: F92_03585.
Step 7: Uroporphyrinogen III => Coproporphyrinogen III. Uroporphyrinogen III <=> Coproporphyrinogen III + 4 CO2 (R03197, EC 4.1.1.37). Catalysed by uroporphyrinogen decarboxylase: hemE (F92_10030).
Step 8: Coproporphyrinogen III => Protoporphyrinogen IX. Coproporphyrinogen III + Oxygen <=> Protoporphyrinogen IX + 2 CO2 + 2 H2O (R03220, EC 1.3.3.3). Catalysed by coproporphyrinogen III oxidase: F92_05650.
Step 9: Protoporphyrinogen IX => Protoporphyrin. Reaction R03222 or R09489 or R12605.
Step 10: Protoporphyrin => Heme. Protoporphyrin + Fe2+ <=> Heme + 2 H+ (R00310, EC 4.98.1.1). Catalysed by protoporphyrin/coproporphyrin ferrochelatase: F92_04530.

[Further reactions]
Coproporphyrin III => Fe-coproporphyrin III. Fe-coproporphyrin III + 2 H+ <=> Coproporphyrin III + Fe2+ (R11329, EC 4.99.1.9). Catalysed by protoporphyrin/coproporphyrin ferrochelatase: F92_04530.
Uroporphyrinogen I => Coproporphyrinogen I. Uroporphyrinogen I <=> Coproporphyrinogen I + 4 CO2 (R04972, EC 4.1.1.37). Catalysed by uroporphyrinogen decarboxylase: hemE.
Fe2+ => Fe3+. Oxygen + 4 Fe2+ + 4 H+ <=> 4 Fe3+ + 2 H2O (R00078, EC 1.16.3.1). Catalysed by bacterioferritin: F92_03370.
Heme => Heme O. Heme + H2O + trans,trans-Farnesyl diphosphate <=> Heme O + Diphosphate (R07411, EC 2.5.1.141). Catalysed by heme o synthase: F92_01090.
